Cardiolipin Biosynthesis CL(15:0/a-17:0/20:0/i-22:0) (SMP0222676, PW224369)

Organism: Homo sapiens
Category: Metabolic

Summary:
Cardiolipin (CL) is an important component of the inner mitochondrial membrane where it constitutes about 20% of the total lipid composition. It is essential for the optimal function of numerous enzymes that are involved in mitochondrial energy metabolism (Wikipedia). Cardiolipin biosynthesis occurs mainly in the mitochondria, but there also exists an alternative synthesis route for CDP-diacylglycerol that takes place in the endoplasmic reticulum. This second route may supplement this pathway. All membrane-localized enzymes are coloured dark green in the image. First, dihydroxyacetone phosphate (or glycerone phosphate) from glycolysis is used by the cytosolic enzyme glycerol-3-phosphate dehydrogenase [NAD(+)] to synthesize sn-glycerol 3-phosphate. Second, the mitochondrial outer membrane enzyme glycerol-3-phosphate acyltransferase esterifies an acyl-group to the sn-1 position of sn-glycerol 3-phosphate to form 1-acyl-sn-glycerol 3-phosphate (lysophosphatidic acid or LPA). Third, the enzyme 1-acyl-sn-glycerol-3-phosphate acyltransferase converts LPA into phosphatidic acid (PA or 1,2-diacyl-sn-glycerol 3-phosphate) by esterifying an acyl-group to the sn-2 position of the glycerol backbone. PA is then transferred to the inner mitochondrial membrane to continue cardiolipin synthesis. Fourth, magnesium-dependent phosphatidate cytidylyltransferase catalyzes the conversion of PA into CDP-diacylglycerol. Fifth, CDP-diacylglycerol--glycerol-3-phosphate 3-phosphatidyltransferase synthesizes phosphatidylglycerophosphate (PGP). Sixth, phosphatidylglycerophosphatase and protein-tyrosine phosphatase dephosphorylates PGP to form phosphatidylglycerol (PG). Last, cardiolipin synthase catalyzes the synthesis of cardiolipin by transferring a phosphatidyl group from a second CDP-diacylglycerol to PG. It requires a divalent metal cation cofactor.

Proteins:
Glycerol-3-phosphate dehydrogenase [NAD(+)], cytoplasmic (GPD1, P21695); 1-Acyl-sn-glycerol-3-phosphate acyltransferase epsilon (AGPAT5, Q9NUQ2); Phosphatidate cytidylyltransferase 2 (CDS2, O95674); CDP-diacylglycerol--glycerol-3-phosphate 3-phosphatidyltransferase, mitochondrial (PGS1, Q32NB8); Phosphatidylglycerophosphatase and protein-tyrosine phosphatase 1 (PTPMT1, Q8WUK0); Cardiolipin synthase (CRLS1, Q9UJA2); Glycerol-3-phosphate acyltransferase

Genes in the diagram:
GPAM

Metabolites:
CDP-DG(15:0/15:0); Coenzyme A; Cytidine monophosphate; Cytidine triphosphate; Dihydroxyacetone phosphate; Glycerol 3-phosphate; Hydrogen Ion; LysoPA(15:0/0:0); NAD; NADH; Oleoyl-CoA; PA(15:0/15:0); PG(16:0/16:0); PGP(15:0/15:0); Phosphate; Pyrophosphate; Tetradecanoyl-CoA ; Water

Reactions among these elements:
1. Dihydroxyacetone phosphate + NADH => Glycerol 3-phosphate + NAD; catalyst: Glycerol-3-phosphate dehydrogenase [NAD(+)], cytoplasmic (GPD1)
2. CDP-DG(15:0/15:0) + Glycerol 3-phosphate => PGP(15:0/15:0) + Cytidine monophosphate; catalyst: CDP-diacylglycerol--glycerol-3-phosphate 3-phosphatidyltransferase, mitochondrial

References:
PMID 16678169, PMID 21173190, PMID 22409430, PMID 18238778, PMID 16460752, PMID 24549054, PMID 7772607, PMID 14702039, PMID 17974005